Nitrogen metabolism in an organism or community that the file does not name
Subsystem of carve_LBmedium_gram_Btheta (inestm28/BioinformaticsDissertation2022), a genome-scale metabolic model of an organism or community that the file does not name. It holds 10 reactions and 10 genes.
The model file names no subsystems; reactions are grouped by the subsystem or pathway that their identifiers have in BiGG, VMH, KEGG or MetaCyc, so a group may be only a fragment of its pathway.

- Agmatine + H2O -> N-Carbamoylputrescine + Ammonium in the cytosol. Agmatine deaminase (EC 3.5.3.12), encoded by WP_008765713.1.
- N-Carbamoylputrescine + 2 H2O + H+ -> Bicarbonate + Ammonium + Putrescine in the cytosol. N-carbamoylputrescine amidohydrolase, encoded by WP_008761543.1.
- Allantoin + H2O -> Allantoate + H+ in the cytosol. Allantoinase (EC 3.5.2.5), encoded by WP_008766200.1 or WP_008767591.1.
- L-Glutamate + H2O + NAD+ <-> 2-Oxoglutarate + 2 H+ + NADH + Ammonia in the cytosol. Glutamate dehydrogenase (NAD) (EC 1.4.1.2, 1.4.1.3, 1.4.1.4), encoded by WP_011108072.1.
- CO2 + 5,10-Methylenetetrahydrofolate + NADH + Ammonium -> Glycine + NAD+ + 5,6,7,8-Tetrahydrofolate in the cytosol. Glycine cleavage system, cytosol (EC 1.4.4.2, 1.8.1.4, 2.1.2.10), encoded by WP_008764743.1.
- H+ + NADH + 2 Nitric oxide -> H2O + Nitrous oxide + NAD+ in the cytosol. NADH:flavorubredoxin oxidoreductase (EC 1.7.1.14), encoded by WP_008764349.1.
- Nitrate [periplasm] + Ubiquinol-8 [cytosol] -> H2O [periplasm] + Nitrite [periplasm] + Ubiquinone-8 [cytosol]. Nitrate reductase (Ubiquinol-8), encoded by WP_008765637.1.
- 2 H+ [periplasm] + Nitrite [periplasm] + 3 Ubiquinol-8 [cytosol] -> 2 H2O [periplasm] + Ammonium [periplasm] + 3 Ubiquinone-8 [cytosol]. Nitrite Reductase (Ubiquinole-8, periplasm), encoded by WP_011107764.1.
- 2 H+ [periplasm] + 3 Menaquinol 8 [cytosol] + Nitrite [periplasm] -> 2 H2O [periplasm] + 3 Menaquinone 8 [cytosol] + Ammonium [periplasm]. Nitrite Reductase (Menaquinole-8, periplasm), encoded by WP_011107764.1 or WP_011107765.1.
- H2O + 2 H+ + (-)-Ureidoglycolate -> CO2 + Glyoxylate + 2 Ammonium in the cytosol. Ureidoglycolate hydrolase (EC 3.5.1.116, 3.5.3.19), no gene assigned.